BY (cumbof/muODE): L-arabinose degradation I
Organism: an organism or community that the file does not name
4 reactions and 2 genes.

- L-Arabinose <=> L-Ribulose in the cytosol. L-Arabinose aldose-ketose-isomerase (EC 5.3.1.4), encoded by CM170637_1_4341.
- beta-L-Arabinose <=> L-Ribulose in the cytosol. L-Arabinose aldose-ketose-isomerase (EC 5.3.1.4), encoded by CM170637_1_4341.
- alpha-L-Arabinose <=> L-Ribulose in the cytosol. L-Arabinose aldose-ketose-isomerase (EC 5.3.1.4), encoded by CM170637_1_4341.
- L-ribulose-5-phosphate <=> D-Xylulose5-phosphate in the cytosol. L-ribulose-5-phosphate 4-epimerase (EC 5.1.3.4), encoded by CM170637_1_4340.

Genes: CM170637_1_4341, CM170637_1_4340